One subsystem of AGORA2 Helicobacter pylori NQ1707, a genome-scale metabolic model of Helicobacter pylori NQ1707, version 2.01: 3 reactions and 4 genes.
Reactions are grouped by the subsystem they have in other AGORA2 strains.

- D-erythro-1-(Imidazol-4-yl)glycerol 3-phosphate => H2O + 3-(Imidazol-4-yl)-2-oxopropyl phosphate in the cytoplasm. imidazoleglycerol-phosphate dehydratase (EC 4.2.1.19), encoded by HPNQ1707_RS01410.
- H2O + Indole-3-acetamide => indole-3-acetate + Ammonium in the cytoplasm. iad[c] amidohydrolase (EC 3.5.1.4), encoded by HPNQ1707_RS03105.
- 4-Imidazolone-5-propanoate + H2O => N-Formimidoyl-L-glutamate + H+ in the cytoplasm. Imidazolonepropionase (EC 3.5.2.7), encoded by HPNQ1707_RS08150 or WP_000604427.1.

Subsystem: Histidine metabolism